EMBL GEMs Jonquetella anthropi DSM 22815: Anaplerotic Reactions
Organism: Jonquetella anthropi DSM 22815
4 reactions and 4 genes.
The model file names no subsystems; reactions are grouped by the subsystem or pathway that their identifiers have in BiGG, VMH, KEGG or MetaCyc, so a group may be only a fragment of its pathway.

- L-Malate + NAD+ → CO2 + NADH + Pyruvate in the cytosol. Malic enzyme (NAD) (EC 1.1.1.39), encoded by WP_008522517.1.
- L-Malate + NADP+ → CO2 + NADPH + Pyruvate in the cytosol. Malic enzyme (NADP) (EC 1.1.1.40), encoded by WP_008522517.1.
- H2O + Diphosphate → H+ + 2 Phosphate in the cytosol. Inorganic diphosphatase (EC 3.6.1.1), encoded by WP_008520261.1 or WP_008522492.1 or WP_008523311.1.
- H2O + Inorganic triphosphate → H+ + Phosphate + Diphosphate in the cytosol. Inorganic triphosphatase (EC 3.6.1.25), encoded by WP_008520261.1 or WP_008523311.1.